C5-Branched dibasic acid metabolism - Lactococcus lactis subsp. lactis Il1403
KEGG pathway lla00660
Organism: Lactococcus lactis subsp. lactis Il1403 (Prokaryotes > Bacteria > Bacilli > Lactococcus)
Projected from a reference pathway through KEGG orthologs, so not all of it need apply to this organism.
Class: Metabolism > Carbohydrate metabolism

[Isoleucine biosynthesis, pyruvate => 2-oxobutanoate (module M00535, partly present)]
Step 1: Pyruvate => (R)-2-Methylmalate. Reaction R07399. No gene is listed for this step.
Step 2: (R)-2-Methylmalate <=> 2-Methylmaleate. (R)-2-Methylmalate <=> 2-Methylmaleate + H2O (R03896, EC 4.2.1.35). Catalysed by 3-isopropylmalate/(R)-2-methylmalate dehydratase large subunit: leuC (L0075); 3-isopropylmalate/(R)-2-methylmalate dehydratase small subunit: leuD (L0076).
Step 3: 2-Methylmaleate <=> D-erythro-3-Methylmalate. 2-Methylmaleate + H2O <=> D-erythro-3-Methylmalate (R03898, EC 4.2.1.35). Catalysed by 3-isopropylmalate/(R)-2-methylmalate dehydratase large subunit: leuC; 3-isopropylmalate/(R)-2-methylmalate dehydratase small subunit: leuD.
Step 4: D-erythro-3-Methylmalate <=> 2-Oxobutanoate. 2-Oxobutanoate + CO2 + NADH + H+ <=> D-erythro-3-Methylmalate + NAD+ (R00994, EC 1.1.1.85). Catalysed by 3-isopropylmalate dehydrogenase: leuB (L0074).

[Further reactions]
Pyruvate => (S)-2-Acetolactate. (S)-2-Acetolactate + CO2 <=> 2 Pyruvate (R00226, EC 2.2.1.6). Catalysed by acetolactate synthase I/II/III large subunit: ilvB (L0078), als (L210); acetolactate synthase I/III small subunit: ilvN (L0079).
(S)-2-Acetolactate => (R)-Acetoin. (S)-2-Acetolactate <=> (R)-Acetoin + CO2 (R02948, EC 4.1.1.5). Catalysed by acetolactate decarboxylase: aldB (L0321), aldC (L0322).
